Murein Recycling in an organism or community that the file does not name
Subsystem of SRR9274798.asm1 (Gibbons-Lab/2021_microbiome_course_data), a genome-scale metabolic model of an organism or community that the file does not name. It holds 22 reactions and 9 genes.
The model file names no subsystems; reactions are grouped by the subsystem or pathway that their identifiers have in BiGG, VMH, KEGG or MetaCyc, so a group may be only a fragment of its pathway.

reaction | equation | compartment | EC | gene rule | PMID
D-alanine-D-alanine dipeptidase | D-Alanyl-D-alanine + H2O -> 2 D-Alanine | cytosol | 3.4.13.22 | k141_46_72 | -
L-alanyl-gamma-L-glutamate peptidase | L-alanine-L-glutamate + H2O -> L-Alanine + L-Glutamate | cytosol | 3.4.13.18 | - | -
Murein D,D-endopeptidase (murein3px4p) (periplasm) | H2O + Two disacharide linked murein units, tripeptide crosslinked tetrapeptide (A2pm->D-ala) (middle of chain) -> Two linked disacharide tetrapeptide and tripeptide murein units (uncrosslinked, middle of chain) | periplasm | - | - | -
Murein lytic transglycosylase (murein4p3p) (periplasm) | Two linked disacharide tetrapeptide and tripeptide murein units (uncrosslinked, middle of chain) -> N-Acetyl-D-glucosamine(anhydrous)N-Acetylmuramyl-tripeptide + N-Acetyl-D-glucosamine(anhydrous)N-Acetylmuramyl-tetrapeptide | periplasm | - | - | -
N-Acetyl-D-glucosamine(anhydrous)N-Acetylmuramyl-tripeptide amidase (periplasm) | N-Acetyl-D-glucosamine(anhydrous)N-Acetylmuramyl-tripeptide + H2O -> L-alanine-D-glutamate-meso-2,6-diaminoheptanedioate + N-Acetyl-D-glucosamine(anhydrous)N-Acetylmuramic acid | periplasm | - | - | -
Tripeptide (LalaDgluMdap) transport via ABC system (periplasm) | L-alanine-D-glutamate-meso-2,6-diaminoheptanedioate [periplasm] + ATP [cytosol] + H2O [cytosol] -> L-alanine-D-glutamate-meso-2,6-diaminoheptanedioate [cytosol] + ADP [cytosol] + H+ [cytosol] + Phosphate [cytosol] | several | - | k141_33_100 or (k141_33_100 and k141_74_149) or (k141_33_100 and k141_33_62 and k141_43_34) or (k141_33_100 and k141_43_34 and k141_74_149) or (k141_33_100 and k141_74_149 and k141_74_150) or (k141_43_34 and k141_74_146 and k141_74_149) | -
UDP-N-acetylmuramate:L-alanyl-gamma-D-glutamyl-meso-diaminopimelate ligase | L-alanine-D-glutamate-meso-2,6-diaminoheptanedioate + ATP + UDP-N-acetylmuramate -> ADP + H+ + Phosphate + UDP-N-acetylmuramoyl-L-alanyl-D-gamma-glutamyl-meso-2,6-diaminopimelate | cytosol | - | k141_18_34 | -
GlcNAc-anhMurNAc transport in via proton symport (periplasm) | N-Acetyl-D-glucosamine(anhydrous)N-Acetylmuramic acid [periplasm] + H+ [periplasm] -> N-Acetyl-D-glucosamine(anhydrous)N-Acetylmuramic acid [cytosol] + H+ [cytosol] | several | - | - | -
N-Acetyl-D-glucosamine(anhydrous)N-Acetylmuramyl beta -1,4-N-acetylglucosaminidase | N-Acetyl-D-glucosamine(anhydrous)N-Acetylmuramic acid + H2O -> N-Acetyl-D-glucosamine + 1,6-anhydrous-N-Acetylmuramate | cytosol | - | k141_33_117 | -
N-acetylglucosamine kinase | N-Acetyl-D-glucosamine + ATP -> N-Acetyl-D-glucosamine 6-phosphate + ADP + H+ | cytosol | 2.7.1.59 | - | -
1,6-anhydrous-N-Acetylmuramate kinase | 1,6-anhydrous-N-Acetylmuramate + ATP + H2O -> N-acetylmuramate 6-phosphate + ADP + H+ | cytosol | - | - | -
GlcNAc-anhMurNAc tripeptide transport in via proton symport (periplasm) | N-Acetyl-D-glucosamine(anhydrous)N-Acetylmuramyl-tripeptide [periplasm] + H+ [periplasm] -> N-Acetyl-D-glucosamine(anhydrous)N-Acetylmuramyl-tripeptide [cytosol] + H+ [cytosol] | several | - | - | -
N-Acetyl-D-glucosamine(anhydrous)N-Acetylmuramyl-tripeptide beta -1,4-N-acetylglucosaminidase | N-Acetyl-D-glucosamine(anhydrous)N-Acetylmuramyl-tripeptide + H2O -> N-Acetyl-D-glucosamine + 1,6-anhydrous-N-Acetylmuramyl-tripeptide | cytosol | - | k141_33_117 | -
Anhydrous-N-Acetylmuramyl-tripeptide amidase | 1,6-anhydrous-N-Acetylmuramyl-tripeptide + H2O -> L-alanine-D-glutamate-meso-2,6-diaminoheptanedioate + 1,6-anhydrous-N-Acetylmuramate | cytosol | - | - | -
N-Acetyl-D-glucosamine(anhydrous)N-Acetylmuramyl-tetrapeptide amidase (periplasm) | N-Acetyl-D-glucosamine(anhydrous)N-Acetylmuramyl-tetrapeptide + H2O -> L-alanine-D-glutamate-meso-2,6-diaminoheptanedioate-D-alanine + N-Acetyl-D-glucosamine(anhydrous)N-Acetylmuramic acid | periplasm | - | - | -
Tetrapeptide (LalaDgluMdapDala) transport via ABC system (periplasm) | L-alanine-D-glutamate-meso-2,6-diaminoheptanedioate-D-alanine [periplasm] + ATP [cytosol] + H2O [cytosol] -> L-alanine-D-glutamate-meso-2,6-diaminoheptanedioate-D-alanine [cytosol] + ADP [cytosol] + H+ [cytosol] + Phosphate [cytosol] | several | - | k141_33_100 or (k141_33_100 and k141_74_149) or (k141_33_100 and k141_33_62 and k141_74_150) or (k141_33_100 and k141_74_149 and k141_74_150) or (k141_74_146 and k141_74_149 and k141_74_150) | -
UDP-N-acetylmuramate:L-alanyl-gamma-D-glutamyl-meso-diaminopimelate-D-alanine ligase | L-alanine-D-glutamate-meso-2,6-diaminoheptanedioate-D-alanine + ATP + UDP-N-acetylmuramate -> ADP + H+ + Phosphate + UDP-N-acetylmuramoyl-L-alanyl-D-gamma-glutamyl-meso-2,6-diaminopimelate-D-alanine | cytosol | - | k141_18_34 | -
UDP-N-acetylmuramoyl-L-alanyl-D-gamma-glutamyl-meso-2,6-diaminopimelate-D-alanine L,D-carboxypeptidase | H2O + UDP-N-acetylmuramoyl-L-alanyl-D-gamma-glutamyl-meso-2,6-diaminopimelate-D-alanine -> D-Alanine + UDP-N-acetylmuramoyl-L-alanyl-D-gamma-glutamyl-meso-2,6-diaminopimelate | cytosol | - | - | -
GlcNAc-anhMurNAc tetrapeptide transport in via proton symport (periplasm) | N-Acetyl-D-glucosamine(anhydrous)N-Acetylmuramyl-tetrapeptide [periplasm] + H+ [periplasm] -> N-Acetyl-D-glucosamine(anhydrous)N-Acetylmuramyl-tetrapeptide [cytosol] + H+ [cytosol] | several | - | - | -
N-Acetyl-D-glucosamine(anhydrous)N-Acetylmuramyl-tetrapeptide beta -1,4-N-acetylglucosaminidase | N-Acetyl-D-glucosamine(anhydrous)N-Acetylmuramyl-tetrapeptide + H2O -> N-Acetyl-D-glucosamine + 1,6-anhydrous-N-Acetylmuramyl-tetrapeptide | cytosol | - | k141_33_117 | -
Anhydrous-N-Acetylmuramyl-tetrapeptide amidase | 1,6-anhydrous-N-Acetylmuramyl-tetrapeptide + H2O -> L-alanine-D-glutamate-meso-2,6-diaminoheptanedioate-D-alanine + 1,6-anhydrous-N-Acetylmuramate | cytosol | - | - | -
Murein L,D-endopeptidase (murein5px3p) (periplasm) | H2O + Two disacharide linked murein units, pentapeptide corsslinked tripeptide (A2pm->A2pm) (middle of chain) -> Two linked disacharide pentapeptide and tripeptide murein units (uncrosslinked, middle of chain) | periplasm | - | - | -